A KEGG organism pathway
Organism: Rhodococcus sp. JVH1 (Prokaryotes > Bacteria > Actinomycetota > Rhodococcus)
Projected from a reference pathway through KEGG orthologs, so not all of it need apply to this organism.
Only part of this genome's gene assignments is listed here.

Genes:
JVH1_27825: deoxyribonuclease IV [K01151; EC 3.1.21.2]
JVH1_06475: DNA-3-methyladenine glycosylase I [K01246; EC 3.2.2.20]
JVH1_25650: DNA-3-methyladenine glycosylase II [K01247; EC 3.2.2.21]
ligA (JVH1_03955): DNA ligase (NAD+) [K01972; EC 6.5.1.2]
polA (JVH1_32785): DNA polymerase I [K02335; EC 2.7.7.7]
JVH1_14065: A/G-specific adenine glycosylase [K03575; EC 3.2.2.31]
JVH1_03735: uracil-DNA glycosylase [K03648; EC 3.2.2.27]
JVH1_06870: double-stranded uracil-DNA glycosylase [K03649; EC 3.2.2.28]
JVH1_33015: DNA-3-methyladenine glycosylase [K03652; EC 3.2.2.21]
mutM (JVH1_03675): formamidopyrimidine-DNA glycosylase [K10563; EC 3.2.2.23, 4.2.99.18]
JVH1_26055: formamidopyrimidine-DNA glycosylase [K10563; EC 3.2.2.23, 4.2.99.18]
nth (JVH1_14825): endonuclease III [K10773; EC 3.2.2.-, 4.2.99.18]

This pathway is Base excision repair - Rhodococcus sp. JVH1.
KEGG pathway rhoj03410
Class: Genetic Information Processing > Replication and repair

Base excision repair (BER) is the predominant DNA damage repair pathway for the processing of small base lesions, derived from oxidation and alkylation damages. BER is normally defined as DNA repair initiated by lesion-specific DNA glycosylases and completed by either of the two sub-pathways: short-patch BER where only one nucleotide is replaced and long-patch BER where 2-13 nucleotides are replaced. Each sub-pathway of BER relies on the formation of protein complexes that assemble at the site of the DNA lesion and facilitate repair in a coordinated fashion. This process of complex formation appears to provide an increase in specificity and efficiency to the BER pathway, thereby facilitating the maintenance of genome integrity by preventing the accumulation of highly toxic repair intermediates.
